One subsystem of 28110.68 (emmamglass/ProbioticsAndWomensHealth), a genome-scale metabolic model of Francisella philomiragia: 8 reactions and 8 genes.
The model file names no subsystems; reactions are grouped by the subsystem or pathway that their identifiers have in BiGG, VMH, KEGG or MetaCyc, so a group may be only a fragment of its pathway.
Identifiers like mig:Metig_1379 are KEGG genes, often of other species, which seem to stand in for this genome's matching genes.

1. carbon-monoxide,water:ferredoxin oxidoreductase, EC 1.2.7.4
   Reducedferredoxin + CO2 + 3 H+ ⇌ CO + Oxidizedferredoxin + H2O  (cytosol)
   Genes: mig:Metig_1379

2. Methylamine:L-glutamate N-methyltransferase, EC 2.1.1.21
   Methanamine + L-Glutamate ⇌ N-Methyl-L-glutamate + NH3  (cytosol)
   Genes: rain:Rai3103_06905

3. 5,10-methylenetetrahydromethanopterin:glycine hydroxymethyltransferase, EC 2.1.2.-, 2.1.2.1
   H4MPT + L-Serine ⇌ 5,10-Methylenetetrahydromethanopterin + H2O + Glycine  (cytosol)
   Genes: fpj:LA02_1103

4. RXN-2962, EC 1.-.-.-, 1.1.1.284
   S-(Hydroxymethyl)glutathione + NAD ⇌ S-Formylglutathione + NADH + H+  (cytosol)
   Genes: fpj:LA02_33

5. Formate dehydrogenase (NADP+), EC 1.17.1.10, 1.2.1.43
   NADP + Formate → NADPH + CO2  (cytosol)
   Genes: geo:Geob_1608

6. Hydrogen:Coenzyme F420 Oxidoreductase, EC 1.12.98.1
   Coenzyme F420 + H+ + H2 ⇌ Reduced coenzyme F420  (cytosol)
   Genes: mvn:Mevan_0648

7. Fructose-Bisphosphate Aldolase, Putative, EC 4.1.2.13
   Glycerone-phosphate + Glyceraldehyde3-phosphate ⇌ D-fructose-1,6-bisphosphate  (cytosol)
   Genes: fph:Fphi_1359

8. Fructose-1,6-Bisphosphatase, Putative / D-Fructose-1,6-Bisphosphate 1-Phosphohydrolase, Putative / Fbpase, Putative, EC 3.1.3.11
   D-fructose-1,6-bisphosphate + H2O ⇌ Phosphate + D-fructose-6-phosphate  (cytosol)
   Genes: fph:Fphi_0527

Genes: mig:Metig_1379, rain:Rai3103_06905, fpj:LA02_1103, fpj:LA02_33, geo:Geob_1608, mvn:Mevan_0648, fph:Fphi_0527, fph:Fphi_1359

Subsystem: Methane metabolism